Cardiolipin Biosynthesis CL(15:0/i-17:0/i-18:0/24:0) (SMP0663789)

Organism: Rattus norvegicus
Category: Metabolite Pathway / Metabolic
Propagated by homology from SMP0223275

Description:
Cardiolipin (CL) is an important component of the inner mitochondrial membrane where it constitutes about 20% of the total lipid composition. It is essential for the optimal function of numerous enzymes that are involved in mitochondrial energy metabolism (Wikipedia). Cardiolipin biosynthesis occurs mainly in the mitochondria, but there also exists an alternative synthesis route for CDP-diacylglycerol that takes place in the endoplasmic reticulum. This second route may supplement this pathway. All membrane-localized enzymes are coloured dark green in the image. First, dihydroxyacetone phosphate (or glycerone phosphate) from glycolysis is used by the cytosolic enzyme glycerol-3-phosphate dehydrogenase [NAD(+)] to synthesize sn-glycerol 3-phosphate. Second, the mitochondrial outer membrane enzyme glycerol-3-phosphate acyltransferase esterifies an acyl-group to the sn-1 position of sn-glycerol 3-phosphate to form 1-acyl-sn-glycerol 3-phosphate (lysophosphatidic acid or LPA). Third, the enzyme 1-acyl-sn-glycerol-3-phosphate acyltransferase converts LPA into phosphatidic acid (PA or 1,2-diacyl-sn-glycerol 3-phosphate) by esterifying an acyl-group to the sn-2 position of the glycerol backbone. PA is then transferred to the inner mitochondrial membrane to continue cardiolipin synthesis. Fourth, magnesium-dependent phosphatidate cytidylyltransferase catalyzes the conversion of PA into CDP-diacylglycerol. Fifth, CDP-diacylglycerol--glycerol-3-phosphate 3-phosphatidyltransferase synthesizes phosphatidylglycerophosphate (PGP). Sixth, phosphatidylglycerophosphatase and protein-tyrosine phosphatase dephosphorylates PGP to form phosphatidylglycerol (PG). Last, cardiolipin synthase catalyzes the synthesis of cardiolipin by transferring a phosphatidyl group from a second CDP-diacylglycerol to PG. It requires a divalent metal cation cofactor.

References:
PMID 15057822, PMID 22673903, PMID 15489334, PMID 15632090